One subsystem of Generic genome-scale metabolic model of Homo sapiens (QuantitativeBiology/ai-hackathon-humangem), a genome-scale metabolic model of Homo sapiens: 14 reactions and 25 genes.

reaction | equation | compartment | EC | gene rule | PMID
3-sulfino-L-alanine:2-oxoglutarate aminotransferase | 3-sulfinoalanine + AKG + H+ -> 3-sulfinylpyruvic acid + glutamate | cytosol | 2.6.1.1 | GOT1 | -
3-sulfinylpyruvic acid hydrolysis | 3-sulfinylpyruvic acid + H2O -> H+ + pyruvate + sulfite | cytosol | - | - | -
3-sulfinylpyruvic acid hydrolysis | 3-sulfinylpyruvic acid + H2O -> H+ + pyruvate + sulfite | mitochondria | - | - | -
thiosulfate sulfurtransferase (S-sulfanylglutathione) | sulfite + GSSH <-> GSH + thiosulfate | mitochondria | 2.8.1.1 | TST | 25225291, 24981631
Sulfide:glutathione,quinone oxidoreductase | GSH + H+ + H2S + ubiquinone -> ubiquinol + GSSH | mitochondria | 1.8.5.8 | SQOR | 25225291
Persulfide dioxygenase | H2O + O2 + GSSH -> GSH + 2 H+ + sulfite | mitochondria | 1.13.11.18 | ETHE1 | 25225291
histamine N-methyltransferase (SAM) | SAM + THF -> 5-methyl-THF + SAH | cytosol | 2.1.1.8 | HNMT | -
3'-phospho-5'-adenylyl sulfate 3'-phosphohydrolase | H2O + PAPS -> adenylyl sulfate + Pi | cytosol | 3.1.3.7 | BPNT1 | 10224133
H+ reduction | 2 H+ + 4 NADPH + PAPS -> activated sulphur + 3 H2O + 4 NADP+ + PAP | cytosol | - | - | -
adenosine-3',5'-bisphosphate 3'-phosphohydrolase | H2O + PAP -> AMP + Pi | cytosol | 3.1.3.7 | BPNT2 or BPNT1 | 10224133
S-adenosyl-L-methionine:sarcosine N-methyltransferase | dimethylglycine + H+ + SAH -> SAM + sarcosine | cytosol | 1.5.8.4 | SARDH or DMGDH | -
aldehyde dehydrogenase [NAD(P)(+)] (SAM) | SAM -> activated methyl group + SAH | cytosol | 1.2.1.5 | ALDH3B1 or ALDH3B2 or ALDH1A3 | -
De novo synthesis of 2Fe2S | 2 cysteine + 2 Fe2+ + NADPH -> 2 alanine + H+ + NADP+ + 2Fe2S iron-sulfur cluster | mitochondria | - | NDUFAB1 and ISCU and FDXR and FXN and LYRM4 and NFS1 and FDX2 | 31918395, 31935115
Synthesis of 4Fe4S from 2Fe2S | 2 ATP + 2 H2O + NADPH + 2 2Fe2S iron-sulfur cluster -> 2 ADP + 3 H+ + NADP+ + 2 Pi + 4Fe4S iron-sulfur cluster | mitochondria | - | HSCB and HSPA9 and ISCA1 and FDXR and ISCA2 and IBA57 and GLRX5 and FDX2 | 31918395, 31935115

Genes: GOT1, HNMT, BPNT2, BPNT1, SARDH, DMGDH, ALDH3B1, ALDH3B2, ALDH1A3, HSCB, HSPA9, ISCA1, FDXR, ISCA2, IBA57, GLRX5, FDX2, NDUFAB1, ISCU, FXN, LYRM4, NFS1, SQOR, ETHE1, TST

Subsystem: Sulfur metabolism